output_orthofinder_from_CFT073 (PaulineGHG/aucomana): dipyrromethane cofactor biosynthesis
Organism: an organism or community that the file does not name
3 reactions and 1 gene.

1. Porphobilinogen deaminase (RXN-21523)
   a [hydroxymethylbilane synthase] ES2 intermediate + porphobilinogen → a [hydroxymethylbilane synthase] ES3 intermediate + ammonium  (cytosol)
   Genes: SF3877

2. Porphobilinogen deaminase (RXN-21524)
   a [hydroxymethylbilane synthase] ES3 intermediate + porphobilinogen → a [hydroxymethylbilane synthase] ES4 intermediate + ammonium  (cytosol)
   Genes: SF3877

3. Porphobilinogen deaminase (RXN-21525)
   a [hydroxymethylbilane synthase] ES4 intermediate + H2O → preuroporphyrinogen + a holo-[hydroxymethylbilane synthase]  (cytosol)
   Genes: SF3877